One subsystem of filtered-Reactions.tbl (DriesClose/Validation-PaRMMoSaHN), a genome-scale metabolic model of an organism or community that the file does not name: 16 reactions and 2 genes.

1. L-Cystine L-Cysteine-lyase (deaminating), EC 4.4.1.1, 4.2.1.15
   H2O + L-Cystine <-> Pyruvate + NH3 + Thiocysteine  (cytosol)
   Genes: BPNJPA_09045 or BPNJPA_14750
   KEGG R02408; MetaNetX MNXR96943

2. O-Acetylhomoserine succinate-lyase (adding cysteine), EC 2.5.1.48
   Selenocysteine + O-Acetylhomoserine <-> H+ + Acetate + Selenocystathionine  (cytosol)
   Genes: BPNJPA_09045 or BPNJPA_14750

3. O-Acetyl-L-homoserine succinate-lyase (adding cysteine), EC 2.5.1.48
   O-Acetyl-L-homoserine + L-Cysteine <-> H+ + Acetate + Cystathionine  (cytosol)
   Genes: BPNJPA_09045 or BPNJPA_14750

4. Cystathionine L-homocysteine-lyase (deaminating), EC 4.4.1.13, 4.4.1.6, 4.4.1.8
   H2O + Cystathionine -> Pyruvate + NH3 + Homocysteine  (cytosol)
   Genes: BPNJPA_14750

5. O4-succinyl-L-homoserine:hydrogen sulfide S-(3-amino-3-carboxypropyl)transferase, EC 2.5.1.48
   H2S + O-Succinyl-L-homoserine <-> Homocysteine + Succinate  (cytosol)
   Genes: BPNJPA_09045 or BPNJPA_14750
   KEGG R01288; MetaNetX MNXR104382

6. O-Succinyl-L-homoserine succinate-lyase (adding cysteine), EC 2.5.1.48
   H+ + Cystathionine + Succinate <-> L-Cysteine + O-Succinyl-L-homoserine  (cytosol)
   Genes: BPNJPA_09045 or BPNJPA_14750
   KEGG R02508; MetaNetX MNXR107552

7. L-Cysteine hydrogen-sulfide-lyase (deaminating; pyruvate-forming), EC 4.4.1.1, 4.2.1.15
   H2O + L-Cysteine -> Pyruvate + H+ + NH3 + H2S  (cytosol)
   Genes: BPNJPA_09045 or BPNJPA_14750
   KEGG R00782; MetaNetX MNXR96994

8. O-Succinyl-L-homoserine succinate-lyase (adding cysteine), EC 2.5.1.48
   L-Cysteine + O-Succinyl-L-homoserine <-> H+ + Succinate + (2R)-2-azaniumyl-4-{[(2R)-2-azaniumyl-2-carboxylatoethyl]sulfanyl}butanoate  (cytosol)
   Genes: BPNJPA_09045 or BPNJPA_14750

9. O4-succinyl-L-homoserine:L-selenocysteine Se-(3-amino-3-carboxypropyl)transferase, EC 2.5.1.48
   Selenocysteine + O-Succinylhomoserine <-> H+ + Succinate + Selenocystathionine  (cytosol)
   Genes: BPNJPA_09045 or BPNJPA_14750

10. Selenocystathionine L-homocysteine-lyase (deaminating), EC 4.4.1.13, 4.4.1.6, 4.4.1.8
   H2O + Selenocystathionine -> Pyruvate + NH3 + Selenohomocysteine  (cytosol)
   Genes: BPNJPA_14750
   KEGG R04941; MetaNetX MNXR104316

11. O-phosphorylhomoserine:selenocysteine Se-(3-amino-3-carboxypropyl)transferase, EC 2.5.1.48
   Selenocysteine + O-Phosphorylhomoserine <-> H+ + Phosphate + Selenocystathionine  (cytosol)
   Genes: BPNJPA_09045 or BPNJPA_14750
   KEGG R04944; MetaNetX MNXR109239

12. L-cystathionine L-homocysteine-lyase (deaminating; pyruvate-forming), EC 4.4.1.13, 4.4.1.6, 4.4.1.8
   H2O + (2R)-2-azaniumyl-4-{[(2R)-2-azaniumyl-2-carboxylatoethyl]sulfanyl}butanoate -> Pyruvate + NH3 + Homocysteine  (cytosol)
   Genes: BPNJPA_14750

13. O-succinylhomoserine lyase (methanethiol), EC 2.5.1.48
   MTTL + O-Succinyl-L-homoserine -> H+ + L-Methionine + Succinate  (cytosol)
   Genes: BPNJPA_09045 or BPNJPA_14750

14. S-Alkyl-L-cysteine alkylthiol-lyase (deaminating), EC 4.4.1.13, 4.4.1.6, 4.4.1.8
   H+ + H2O + S-Alkyl-L-cysteine -> Pyruvate + NH3 + Alkyl thiol  (cytosol)
   Genes: BPNJPA_14750
   KEGG R02953; MetaNetX MNXR107849

15. RS-CH2-CH(NH3+)COO- thiol-lyase (deaminating), EC 4.4.1.13, 4.4.1.6, 4.4.1.8
   H+ + H2O + S-Aryl-L-cysteine -> Pyruvate + NH3 + RSH  (cytosol)
   Genes: BPNJPA_14750
   KEGG R03528; MetaNetX MNXR108231

16. O-phosphorylhomoserine:selenocysteine Se-(3-amino-3-carboxypropyl)transferase, EC 2.5.1.48
   O-Phospho-L-homoserine + Selenocysteine -> Phosphate + Selenocystathionine  (cytosol)
   Genes: BPNJPA_09045 or BPNJPA_14750

Subsystem: L-methionine biosynthesis II (plants)